One subsystem of AGORA2 Alistipes timonensis JC136, a genome-scale metabolic model of Alistipes timonensis JC136, version 2.01: 9 reactions and 7 genes.

- chorismate + L-glutamine -> anthranilate + L-glutamate + proton + Pyruvate in the cytosol. anthranilate synthase (EC 4.1.3.27), encoded by BLU78_RS10355 and BLU78_RS10350.
- anthranilate + 5-Phospho-alpha-D-ribose 1-diphosphate -> Diphosphate + N-(5-Phospho-D-ribosyl)anthranilate in the cytosol. anthranilate phosphoribosyltransferase (EC 2.4.2.18), encoded by trpD.
- N-(5-Phospho-D-ribosyl)anthranilate <-> 1-(2-Carboxyphenylamino)-1-deoxy-D-ribulose 5-phosphate in the cytosol. phosphoribosylanthranilate isomerase (EC 5.3.1.24), encoded by BLU78_RS10335.
- 1-(2-Carboxyphenylamino)-1-deoxy-D-ribulose 5-phosphate + proton -> C-(3-Indolyl)-glycerol 3-phosphate + Carbon dioxide + Water in the cytosol. indole-3-glycerol-phosphate synthase (EC 4.1.1.48), encoded by trpC.
- C-(3-Indolyl)-glycerol 3-phosphate + L-serine -> Glyceraldehyde 3-phosphate + Water + L-tryptophan in the cytosol. tryptophan synthase (indoleglycerol phosphate) (EC 4.2.1.20), encoded by trpB and trpA.
- C-(3-Indolyl)-glycerol 3-phosphate <-> Glyceraldehyde 3-phosphate + Indole in the cytosol. (1S,2R)-1-C-(indol-3-yl)glycerol 3-phosphate (EC 4.2.1.20), encoded by trpB and trpA.
- Water + L-tryptophan <-> Indole + Ammonium + Pyruvate in the cytosol. Tryptophanase (L-tryptophan) (EC 4.1.99.1), no gene assigned.
- Indole + L-serine -> Water + L-tryptophan in the cytosol. tryptophan synthase (indole) (EC 4.2.1.122, 4.2.1.20), encoded by trpB and trpA.
- chorismate + Ammonium -> anthranilate + Water + proton + Pyruvate in the cytosol. anthranilate synthase 2 (EC 4.1.3.27), encoded by BLU78_RS10355 and BLU78_RS10350.

Subsystem: Tryptophan metabolism